Path2Models BMID000000140634: Glutathione metabolism
Organism: Rickettsia rickettsii str. Hauke
4 reactions and 3 genes.
The model assigns no subsystems; reactions are grouped by the KEGG pathway of their KEGG reaction, so a group may be only a fragment of its pathway. Arrows are two-way because the pipeline did not curate directions.

- CO(2) + 2-oxoglutarate + NADPH <=> NADP(+) + isocitrate(3-) in the intracellular. Isocitrate:NADP+ oxidoreductase (decarboxylating) (EC 1.1.1.42), encoded by RPM_01985.
- hexyl group + R-S-Glutathione <=> glutathione + RX in the intracellular. RX:glutathione R-transferase (EC 2.5.1.18), encoded by RPM_03815.
- H2O + L-cysteinylglycine <=> glycine + L-cysteine zwitterion in the intracellular. L-cysteinylglycine dipeptidase (EC 3.4.11.1, 3.4.11.2, 3.4.11.23, 3.4.13.-, 3.4.13.18, 3.4.13.3), encoded by RPM_01045.
- H2O + R-S-Cysteinylglycine <=> S-alkyl-L-cysteine + glycine in the intracellular. R04951 (EC 3.4.11.1, 3.4.11.2, 3.4.11.23, 3.4.13.-), encoded by RPM_01045.

Genes: RPM_01985, RPM_03815, RPM_01045